One subsystem of FNED7-bin-1 (celawson87/reverseEcology), a genome-scale metabolic model of an organism or community that the file does not name: 4 reactions and 5 genes.
The model file names no subsystems; reactions are grouped by the subsystem or pathway that their identifiers have in BiGG, VMH, KEGG or MetaCyc, so a group may be only a fragment of its pathway.

reaction | equation | compartment | EC | gene rule | PMID
L phenylalanine carboxy lyase phenylethylamine forming | L-Phenylalanine + H+ → CO2 + Phenethylamine | cytosol | 4.1.1.28, 4.1.1.53 | FNED7-bin-1_CDS_2554 or FNED7-bin-1_CDS_1620 | -
(S)-3-hydroxyacyl-CoA:NAD+ oxidoreductase | NAD + (3S)-3-Hydroxyadipyl-CoA ⇌ NADH + H+ + 3-Oxoadipyl-CoA | cytosol | 1.1.1.157, 1.1.1.35 | FNED7-bin-1_CDS_2951 or FNED7-bin-1_CDS_2951 | -
L phenylalanine ammonia lyase trans cinnamate forming | L-Phenylalanine ⇌ NH3 + (E)-Cinnamate | cytosol | 4.3.1.24, 4.3.1.25, 4.3.1.5 | FNED7-bin-1_CDS_1752 | -
L-Phenylalanine:2-oxoglutarate aminotransferase | 2-Oxoglutarate + L-Phenylalanine ⇌ L-Glutamate + Phenylpyruvate | cytosol | 2.6.1.1, 2.6.1.5, 2.6.1.57 | FNED7-bin-1_CDS_2647 | -

Subsystem: Phenylalanine metabolism